Valine, leucine and isoleucine degradation in an organism or community that the file does not name
Subsystem of unknown_taxon_SEED_model (freiburgermsu/CommScores), a genome-scale metabolic model of an organism or community that the file does not name. It holds 23 reactions and 52 genes.
The model file names no subsystems; reactions are grouped by the subsystem or pathway that their identifiers have in BiGG, VMH, KEGG or MetaCyc, so a group may be only a fragment of its pathway.

1. (2S,3S)-3-hydroxy-2-methylbutanoyl-CoA:NAD+ oxidoreductase, EC 1.1.1.178, 1.1.1.35
   NAD + 2-methyl-3-hydroxy-butyryl-CoA ⇌ NADH + H+ + 2-Methylacetoacetyl-CoA  (cytosol)
   Genes: PR2_S17_assembly.RAST.CDS.2119 or PR2_S17_assembly.RAST.CDS.2259

2. acetyl CoA propanoyl CoA 2 C acetyltransferase, EC 2.3.1.16, 2.3.1.9
   Acetyl-CoA + Propionyl-CoA ⇌ CoA + 2-Methylacetoacetyl-CoA  (cytosol)
   Genes: PR2_S17_assembly.RAST.CDS.2118 or PR2_S17_assembly.RAST.CDS.2118_mRNA or PR2_S17_assembly.RAST.CDS.2260 or PR2_S17_assembly.RAST.CDS.2633 or PR2_S17_assembly.RAST.CDS.2810 or PR2_S17_assembly.RAST.CDS.2810_mRNA or PR2_S17_assembly.RAST.CDS.4834 or PR2_S17_assembly.RAST.CDS.492

3. 2 methylpropanoyl CoA enzyme N6 dihydrolipoyllysine S 2 methylpropanoyltransferase, EC 2.3.1.168
   Dihydrolipoamide + Isobutyryl-CoA ⇌ CoA + S-(2-Methylpropionyl)-dihydrolipoamide  (cytosol)
   Genes: PR2_S17_assembly.RAST.CDS.3115 or PR2_S17_assembly.RAST.CDS.3115_mRNA or PR2_S17_assembly.RAST.CDS.3668 or PR2_S17_assembly.RAST.CDS.3668_mRNA

4. rxn07431, EC 1.2.4.4
   Lipoamide + 2-Methyl-1-hydroxypropyl-TPP ⇌ TPP + S-(2-Methylpropionyl)-dihydrolipoamide  (cytosol)
   Genes: (PR2_S17_assembly.RAST.CDS.3113 or PR2_S17_assembly.RAST.CDS.3113_mRNA or PR2_S17_assembly.RAST.CDS.3670 or PR2_S17_assembly.RAST.CDS.3670_mRNA) and (PR2_S17_assembly.RAST.CDS.3114 or PR2_S17_assembly.RAST.CDS.3114_mRNA or PR2_S17_assembly.RAST.CDS.3669 or PR2_S17_assembly.RAST.CDS.3669_mRNA)

5. rxn07434, EC 1.2.4.4
   TPP + H+ + 3MOP → CO2 + 2-Methyl-1-hydroxybutyl-TPP  (cytosol)
   Genes: (PR2_S17_assembly.RAST.CDS.3113 or PR2_S17_assembly.RAST.CDS.3113_mRNA or PR2_S17_assembly.RAST.CDS.3670 or PR2_S17_assembly.RAST.CDS.3670_mRNA) and (PR2_S17_assembly.RAST.CDS.3114 or PR2_S17_assembly.RAST.CDS.3114_mRNA or PR2_S17_assembly.RAST.CDS.3669 or PR2_S17_assembly.RAST.CDS.3669_mRNA)

6. rxn07435, EC 1.2.4.4
   Lipoamide + 2-Methyl-1-hydroxybutyl-TPP ⇌ TPP + S-(2-Methylbutanoyl)-dihydrolipoamide-E  (cytosol)
   Genes: (PR2_S17_assembly.RAST.CDS.3113 or PR2_S17_assembly.RAST.CDS.3113_mRNA or PR2_S17_assembly.RAST.CDS.3670 or PR2_S17_assembly.RAST.CDS.3670_mRNA) and (PR2_S17_assembly.RAST.CDS.3114 or PR2_S17_assembly.RAST.CDS.3114_mRNA or PR2_S17_assembly.RAST.CDS.3669 or PR2_S17_assembly.RAST.CDS.3669_mRNA)

7. rxn07433, EC 1.2.4.4
   Lipoamide + 3-Methyl-1-hydroxybutyl-TPP ⇌ TPP + S-(3-Methylbutanoyl)-dihydrolipoamide-E  (cytosol)
   Genes: (PR2_S17_assembly.RAST.CDS.3113 or PR2_S17_assembly.RAST.CDS.3113_mRNA or PR2_S17_assembly.RAST.CDS.3670 or PR2_S17_assembly.RAST.CDS.3670_mRNA) and (PR2_S17_assembly.RAST.CDS.3114 or PR2_S17_assembly.RAST.CDS.3114_mRNA or PR2_S17_assembly.RAST.CDS.3669 or PR2_S17_assembly.RAST.CDS.3669_mRNA)

8. rxn07430, EC 1.2.4.4
   TPP + H+ + 3-Methyl-2-oxobutanoate → CO2 + 2-Methyl-1-hydroxypropyl-TPP  (cytosol)
   Genes: (PR2_S17_assembly.RAST.CDS.3113 or PR2_S17_assembly.RAST.CDS.3113_mRNA or PR2_S17_assembly.RAST.CDS.3670 or PR2_S17_assembly.RAST.CDS.3670_mRNA) and (PR2_S17_assembly.RAST.CDS.3114 or PR2_S17_assembly.RAST.CDS.3114_mRNA or PR2_S17_assembly.RAST.CDS.3669 or PR2_S17_assembly.RAST.CDS.3669_mRNA)

9. rxn07432, EC 1.2.4.4
   TPP + H+ + 4MOP → CO2 + 3-Methyl-1-hydroxybutyl-TPP  (cytosol)
   Genes: (PR2_S17_assembly.RAST.CDS.3113 or PR2_S17_assembly.RAST.CDS.3113_mRNA or PR2_S17_assembly.RAST.CDS.3670 or PR2_S17_assembly.RAST.CDS.3670_mRNA) and (PR2_S17_assembly.RAST.CDS.3114 or PR2_S17_assembly.RAST.CDS.3114_mRNA or PR2_S17_assembly.RAST.CDS.3669 or PR2_S17_assembly.RAST.CDS.3669_mRNA)

10. 3 methylbutanoyl CoA enzyme N6 dihydrolipoyllysine S 3 methylbutanoyltransferase, EC 2.3.1.168
   Dihydrolipoamide + Isovaleryl-CoA ⇌ CoA + S-(3-Methylbutanoyl)-dihydrolipoamide-E  (cytosol)
   Genes: PR2_S17_assembly.RAST.CDS.3115 or PR2_S17_assembly.RAST.CDS.3115_mRNA or PR2_S17_assembly.RAST.CDS.3668 or PR2_S17_assembly.RAST.CDS.3668_mRNA

11. S 2 methylbutanoyl CoA enzyme N6 dihydrolipoyllysine S 2 methylbutanoyltransferase, EC 2.3.1.168
   Dihydrolipoamide + 2-Methylbutyryl-CoA ⇌ CoA + S-(2-Methylbutanoyl)-dihydrolipoamide-E  (cytosol)
   Genes: PR2_S17_assembly.RAST.CDS.3115 or PR2_S17_assembly.RAST.CDS.3115_mRNA or PR2_S17_assembly.RAST.CDS.3668 or PR2_S17_assembly.RAST.CDS.3668_mRNA

12. S 3 Hydroxy 3 methylglutaryl CoA hydro lyase trans 3 methylglutaconyl CoA forming, EC 4.2.1.18
   HMG-CoA ⇌ H2O + 3-Methylglutaconyl-CoA  (cytosol)
   Genes: PR2_S17_assembly.RAST.CDS.4280 or PR2_S17_assembly.RAST.CDS.4280_mRNA

13. L-Isoleucine:2-oxoglutarate aminotransferase, EC 2.6.1.42
   2-Oxoglutarate + L-Isoleucine ⇌ L-Glutamate + 3MOP  (cytosol)
   Genes: PR2_S17_assembly.RAST.CDS.1937 or PR2_S17_assembly.RAST.CDS.1937_mRNA or PR2_S17_assembly.RAST.CDS.3666 or PR2_S17_assembly.RAST.CDS.3666_mRNA

14. L-Valine:2-oxoglutarate aminotransferase, EC 2.6.1.42, 2.6.1.6
   2-Oxoglutarate + L-Valine ⇌ L-Glutamate + 3-Methyl-2-oxobutanoate  (cytosol)
   Genes: PR2_S17_assembly.RAST.CDS.1937 or PR2_S17_assembly.RAST.CDS.1937_mRNA or PR2_S17_assembly.RAST.CDS.3666 or PR2_S17_assembly.RAST.CDS.3666_mRNA

15. L-Leucine:2-oxoglutarate aminotransferase, EC 2.6.1.42, 2.6.1.6, 2.6.1.67
   2-Oxoglutarate + L-Leucine ⇌ L-Glutamate + 4MOP  (cytosol)
   Genes: PR2_S17_assembly.RAST.CDS.1937 or PR2_S17_assembly.RAST.CDS.1937_mRNA or PR2_S17_assembly.RAST.CDS.3666 or PR2_S17_assembly.RAST.CDS.3666_mRNA

16. L-leucine:NAD+ oxidoreductase(deaminating), EC 1.4.1.9
   H2O + NAD + L-Leucine ⇌ NADH + NH3 + H+ + 4MOP  (cytosol)
   Genes: PR2_S17_assembly.RAST.CDS.3112 or PR2_S17_assembly.RAST.CDS.3112_mRNA

17. L-Valine:NAD+ oxidoreductase(deaminating), EC 1.4.1.-, 1.4.1.23, 1.4.1.9
   H2O + NAD + L-Valine ⇌ NADH + NH3 + H+ + 3-Methyl-2-oxobutanoate  (cytosol)
   Genes: PR2_S17_assembly.RAST.CDS.3112 or PR2_S17_assembly.RAST.CDS.3112_mRNA

18. (S)-3-Hydroxyisobutyryl-CoA hydro-lyase, EC 4.2.1.17
   H2O + Methacrylyl-CoA ⇌ (S)-3-Hydroxyisobutyryl-CoA  (cytosol)
   Genes: PR2_S17_assembly.RAST.CDS.2119 or PR2_S17_assembly.RAST.CDS.2259 or PR2_S17_assembly.RAST.CDS.311 or PR2_S17_assembly.RAST.CDS.311_mRNA or PR2_S17_assembly.RAST.CDS.5199 or PR2_S17_assembly.RAST.CDS.5199_mRNA or PR2_S17_assembly.RAST.CDS.5202 or PR2_S17_assembly.RAST.CDS.5202_mRNA

19. (S)-3-Hydroxyisobutyryl-CoA hydrolase, EC 3.1.2.4
   H2O + (S)-3-Hydroxyisobutyryl-CoA → CoA + H+ + 3-Hydroxyisobutyrate  (cytosol)
   Genes: PR2_S17_assembly.RAST.CDS.3767 or PR2_S17_assembly.RAST.CDS.3767_mRNA or PR2_S17_assembly.RAST.CDS.4558 or PR2_S17_assembly.RAST.CDS.4558_mRNA

20. (2S,3S)-3-Hydroxy-2-methylbutanoyl-CoA hydro-liase, EC 4.2.1.17
   2-methyl-3-hydroxy-butyryl-CoA ⇌ H2O + Tiglyl-CoA  (cytosol)
   Genes: PR2_S17_assembly.RAST.CDS.2119 or PR2_S17_assembly.RAST.CDS.2259 or PR2_S17_assembly.RAST.CDS.311 or PR2_S17_assembly.RAST.CDS.311_mRNA or PR2_S17_assembly.RAST.CDS.5199 or PR2_S17_assembly.RAST.CDS.5199_mRNA or PR2_S17_assembly.RAST.CDS.5202 or PR2_S17_assembly.RAST.CDS.5202_mRNA

21. 3-Methylbutanoyl-CoA:(acceptor) 2,3-oxidoreductase, EC 1.3.8.4, 1.3.99.10, 1.3.99.3
   FADH2 + Dimethylacryloyl-CoA → FAD + H+ + Isovaleryl-CoA  (cytosol)
   Genes: PR2_S17_assembly.RAST.CDS.4282 or PR2_S17_assembly.RAST.CDS.4282_mRNA

22. L-Alanine:3-oxopropanoate aminotransferase, EC 2.6.1.18
   L-Alanine + 3-Oxo-2-methylpropanoate ⇌ Pyruvate + L-3-Amino-isobutyrate  (cytosol)
   Genes: PR2_S17_assembly.RAST.CDS.1319 or PR2_S17_assembly.RAST.CDS.1319_mRNA or PR2_S17_assembly.RAST.CDS.5050 or PR2_S17_assembly.RAST.CDS.5050_mRNA or PR2_S17_assembly.RAST.CDS.5149 or PR2_S17_assembly.RAST.CDS.5149_mRNA

23. 3-Methylcrotonoyl-CoA:carbon-dioxide ligase (ADP-forming), EC 6.4.1.4
   ATP + H2CO3 + Dimethylacryloyl-CoA → ADP + Phosphate + H+ + 3-Methylglutaconyl-CoA  (cytosol)
   Genes: (PR2_S17_assembly.RAST.CDS.4279 or PR2_S17_assembly.RAST.CDS.4279_mRNA) or (PR2_S17_assembly.RAST.CDS.4281 or PR2_S17_assembly.RAST.CDS.4281_mRNA)